Carbon fixation in photosynthetic organisms in Eucalyptus grandis
Subsystem of Eucalyptus_grandis_SEED_model (dengxiao01/model_contorl), a genome-scale metabolic model of Eucalyptus grandis. It holds 7 reactions and 12 genes.
The model file names no subsystems; reactions are grouped by the subsystem or pathway that their identifiers have in BiGG, VMH, KEGG or MetaCyc, so a group may be only a fragment of its pathway.

1. 3 phospho D glycerate carboxy lyase dimerizing D ribulose 1 5 bisphosphate forming x0 (rxn00018_x0), EC 4.1.1.39
   H2O + CO2 + D-Ribulose 1,5-bisphosphate → 2 H+ + 2 3-Phosphoglycerate  (peroxisome_0)
   Genes: Eucgr.K02223.1 or Eucgr.J01502.1 or Eucgr.B03013.1

2. ATP:D-ribulose-5-phosphate 1-phosphotransferase (rxn01111_d0), EC 2.7.1.19
   ATP + D-Ribulose5-phosphate → ADP + H+ + D-Ribulose 1,5-bisphosphate  (stroma_0)
   Genes: Eucgr.E01261.1 or Eucgr.D02625.1

3. 3 phospho D glycerate carboxy lyase dimerizing D ribulose 1 5 bisphosphate forming d0 (rxn00018_d0), EC 4.1.1.39
   H2O + CO2 + D-Ribulose 1,5-bisphosphate → 2 H+ + 2 3-Phosphoglycerate  (stroma_0)
   Genes: Eucgr.K02223.1 or Eucgr.J01502.1 or Eucgr.B03013.1

4. Sedoheptulose 1,7-bisphosphate D-glyceraldehyde-3-phosphate-lyase (rxn01334_c0), EC 4.1.2.-, 4.1.2.13
   Sedoheptulose 1,7-bisphosphate ⇌ Glycerone-phosphate + D-Erythrose4-phosphate  (cytosol_0)
   Genes: Eucgr.A01538.1 or Eucgr.B02864.1 or Eucgr.K02073.1 or Eucgr.B03891.1 or Eucgr.G01726.1 or Eucgr.F02017.1

5. Sedoheptulose 1,7-bisphosphate D-glyceraldehyde-3-phosphate-lyase (rxn01334_d0), EC 4.1.2.-, 4.1.2.13
   Sedoheptulose 1,7-bisphosphate ⇌ Glycerone-phosphate + D-Erythrose4-phosphate  (stroma_0)
   Genes: Eucgr.A01538.1 or Eucgr.B02864.1 or Eucgr.K02073.1 or Eucgr.B03891.1 or Eucgr.G01726.1 or Eucgr.F02017.1

6. Sedoheptulose 1,7-bisphosphate 1-phosphohydrolase (rxn01345_c0), EC 3.1.3.11, 3.1.3.37
   H2O + Sedoheptulose 1,7-bisphosphate ⇌ Phosphate + Sedoheptulose7-phosphate  (cytosol_0)
   Genes: Eucgr.J00242.1

7. Sedoheptulose 1,7-bisphosphate 1-phosphohydrolase (rxn01345_d0), EC 3.1.3.11, 3.1.3.37
   H2O + Sedoheptulose 1,7-bisphosphate ⇌ Phosphate + Sedoheptulose7-phosphate  (stroma_0)
   Genes: Eucgr.J00242.1

Genes: Eucgr.K02223.1, Eucgr.J01502.1, Eucgr.B03013.1, Eucgr.E01261.1, Eucgr.D02625.1, Eucgr.A01538.1, Eucgr.B02864.1, Eucgr.K02073.1, Eucgr.B03891.1, Eucgr.G01726.1, Eucgr.F02017.1, Eucgr.J00242.1